One subsystem of AGORA2 Proteus mirabilis WGLW4, a genome-scale metabolic model of Proteus mirabilis WGLW4, version 2.01: 198 reactions and 75 genes (part 2 of 2).
Reactions are grouped by the subsystem they have in other AGORA2 strains.

reaction | equation | compartment | EC | gene rule | PMID
isotetradecanoyl-1-acylglycerol-3-phosphate O-acyltransferase | 1-isotetradecanoyl-sn-glycerol 3-phosphate (12-methyl-tridecanoyl, iso-C14) + fa1coa,Iso-C14:0 CoA Isotetradecanoyl-CoA => CoA + H+ + 1,2-diisotetradecanoyl-sn-glycerol 3-phosphate (12-methyl-tridecanoyl, iso-C14) | cytoplasm | 2.3.1.51 | WP_004250285.1 or HMPREF1310_RS03915 or WP_004245551.1 or HMPREF1310_RS04665 | -
isotetradecanoyl-phosphatidate cytidylyltransferase | CTP + H+ + 1,2-diisotetradecanoyl-sn-glycerol 3-phosphate (12-methyl-tridecanoyl, iso-C14) => CDP-1,2-diisotetradecanoylglycerol (12-methyl-tridecanoyl, iso-C14) + Diphosphate | cytoplasm | 2.7.7.41 | HMPREF1310_RS04660 or HMPREF1310_RS04240 or WP_004245467.1 or WP_004244293.1 | -
isotetradecanoyl-CDPdiacylglycerolsn-glycerol-3-phosphate 3-phosphatidyltransferase | CDP-1,2-diisotetradecanoylglycerol (12-methyl-tridecanoyl, iso-C14) + Glycerol 3-phosphate => CMP + H+ + Phosphatidylglycerophosphate (12-methyltridecanoyl, iso-C14) | cytoplasm | 2.7.8.5 | HMPREF1310_RS08395 or WP_004243285.1 or HMPREF1310_RS04670 | -
isotetradecanoyl-Phosphatidylglycerophosphate phosphohydrolase | H2O + Phosphatidylglycerophosphate (12-methyltridecanoyl, iso-C14) => Phosphatidylglycerol (12-methyltridecanoyl, iso-C14) + phosphate | cytoplasm | 3.1.3.27 | HMPREF1310_RS09435 | -
isotetradecanoyl-CDPdiacylglycerol-serine O-phosphatidyltransferase | CDP-1,2-diisotetradecanoylglycerol (12-methyl-tridecanoyl, iso-C14) + L-serine => CMP + H+ + Phosphatidylserine (12-methyl-tridecanoyl, iso-C14) | cytoplasm | 2.7.8.8 | HMPREF1310_RS13455 | -
isotetradecanoyl-phosphatidylserine decarboxylase | H+ + Phosphatidylserine (12-methyl-tridecanoyl, iso-C14) => CO2 + Phosphatidylethanolamine (12-methyl-tridecanoyl, iso-C14) | cytoplasm | 4.1.1.65 | WP_004246309.1 or HMPREF1310_RS17430 | -
isopentadecanoyl-glycerol-3-phosphate O-acyltransferase | Glycerol 3-phosphate + H+ + fa3coa,Iso-C15:0 CoA Isopentadecanoyl-CoA => 1-isopentadecanoyl-sn-glycerol 3-phosphate (13-methyl-tetradecanoyl, iso-C15) + CoA | cytoplasm | 2.3.1.15 | WP_004245577.1 or HMPREF1310_RS02690 or (HMPREF1310_RS11650 and HMPREF1310_RS03815) | -
isopentadecanoyl-1-acylglycerol-3-phosphate O-acyltransferase | 1-isopentadecanoyl-sn-glycerol 3-phosphate (13-methyl-tetradecanoyl, iso-C15) + fa3coa,Iso-C15:0 CoA Isopentadecanoyl-CoA => CoA + H+ + 1,2-diisopentadecanoyl-sn-glycerol 3-phosphate (13-methyl-tetradecanoyl, iso-C15) | cytoplasm | 2.3.1.51 | WP_004245551.1 or HMPREF1310_RS04665 or HMPREF1310_RS03915 or WP_004250285.1 | -
isopentadecanoyl-phosphatidate cytidylyltransferase | CTP + H+ + 1,2-diisopentadecanoyl-sn-glycerol 3-phosphate (13-methyl-tetradecanoyl, iso-C15) => CDP-1,2-diisopentadecanoylglycerol (13-methyl-tetradecanoyl, iso-C15) + Diphosphate | cytoplasm | 2.7.7.41 | WP_004245467.1 or HMPREF1310_RS04660 or HMPREF1310_RS04240 or WP_004244293.1 | -
isopentadecanoyl-CDPdiacylglycerolsn-glycerol-3-phosphate 3-phosphatidyltransferase | CDP-1,2-diisopentadecanoylglycerol (13-methyl-tetradecanoyl, iso-C15) + Glycerol 3-phosphate => CMP + H+ + Phosphatidylglycerophosphate (13-methyltetradecanoyl, iso-C15) | cytoplasm | 2.7.8.5 | WP_004243285.1 or HMPREF1310_RS04670 or HMPREF1310_RS08395 | -
isopentadecanoyl-Phosphatidylglycerophosphate phosphohydrolase | H2O + Phosphatidylglycerophosphate (13-methyltetradecanoyl, iso-C15) => Phosphatidylglycerol (13-methyltetradecanoyl, iso-C15) + phosphate | cytoplasm | 3.1.3.27 | HMPREF1310_RS09435 | -
isopentadecanoyl-CDPdiacylglycerol-serine O-phosphatidyltransferase | CDP-1,2-diisopentadecanoylglycerol (13-methyl-tetradecanoyl, iso-C15) + L-serine => CMP + H+ + Phosphatidylserine (13-methyl-tetradecanoyl, iso-C15) | cytoplasm | 2.7.8.8 | HMPREF1310_RS13455 | -
isopentadecanoyl-phosphatidylserine decarboxylase | H+ + Phosphatidylserine (13-methyl-tetradecanoyl, iso-C15) => CO2 + Phosphatidylethanolamine (13-methyl-tetradecanoyl, iso-C15) | cytoplasm | 4.1.1.65 | HMPREF1310_RS17430 or WP_004246309.1 | -
isohexadecanoyl-glycerol-3-phosphate O-acyltransferase | Glycerol 3-phosphate + H+ + fa6coa,Iso-C16:0 CoA Isohexadecanoyl-CoA => 1-isohexadecanoyl-sn-glycerol 3-phosphate (14-methyl-pentadecanoyl, iso-C16) + CoA | cytoplasm | 2.3.1.15 | HMPREF1310_RS02690 or WP_004245577.1 or (HMPREF1310_RS11650 and HMPREF1310_RS03815) | -
isohexadecanoyl-1-acylglycerol-3-phosphate O-acyltransferase | 1-isohexadecanoyl-sn-glycerol 3-phosphate (14-methyl-pentadecanoyl, iso-C16) + fa6coa,Iso-C16:0 CoA Isohexadecanoyl-CoA => CoA + H+ + 1,2-diisohexadecanoyl-sn-glycerol 3-phosphate (14-methyl-pentadecanoyl, iso-C16) | cytoplasm | 2.3.1.51 | WP_004245551.1 or HMPREF1310_RS04665 or HMPREF1310_RS03915 or WP_004250285.1 | -
isohexadecanoyl-phosphatidate cytidylyltransferase | CTP + H+ + 1,2-diisohexadecanoyl-sn-glycerol 3-phosphate (14-methyl-pentadecanoyl, iso-C16) => CDP-1,2-diisohexadecanoylglycerol (14-methyl-pentadecanoyl, iso-C16) + Diphosphate | cytoplasm | 2.7.7.41 | WP_004244293.1 or HMPREF1310_RS04660 or HMPREF1310_RS04240 or WP_004245467.1 | -
isohexadecanoyl-CDPdiacylglycerolsn-glycerol-3-phosphate 3-phosphatidyltransferase | CDP-1,2-diisohexadecanoylglycerol (14-methyl-pentadecanoyl, iso-C16) + Glycerol 3-phosphate => CMP + H+ + Phosphatidylglycerophosphate (14-methylpentadecanoyl, iso-C16) | cytoplasm | 2.7.8.5 | WP_004243285.1 or HMPREF1310_RS04670 or HMPREF1310_RS08395 | -
isohexadecanoyl-Phosphatidylglycerophosphate phosphohydrolase | H2O + Phosphatidylglycerophosphate (14-methylpentadecanoyl, iso-C16) => Phosphatidylglycerol (14-methylpentadecanoyl, iso-C16) + phosphate | cytoplasm | 3.1.3.27 | HMPREF1310_RS09435 | -
isohexadecanoyl-CDPdiacylglycerol-serine O-phosphatidyltransferase | CDP-1,2-diisohexadecanoylglycerol (14-methyl-pentadecanoyl, iso-C16) + L-serine => CMP + H+ + Phosphatidylserine (14-methyl-pentadecanoyl, iso-C16) | cytoplasm | 2.7.8.8 | HMPREF1310_RS13455 | -
isohexadecanoyl-phosphatidylserine decarboxylase | H+ + Phosphatidylserine (14-methyl-pentadecanoyl, iso-C16) => CO2 + Phosphatidylethanolamine (14-methyl-pentadecanoyl, iso-C16) | cytoplasm | 4.1.1.65 | WP_004246309.1 or HMPREF1310_RS17430 | -
isoheptadecanoyl-glycerol-3-phosphate O-acyltransferase | Glycerol 3-phosphate + fa11coa, Iso-C17:0 CoA Isoheptadecanoyl-CoA => 1-isoheptadecanoyl-sn-glycerol 3-phosphate (15-methyl-hexadecanoyl, iso-C17) + CoA | cytoplasm | 2.3.1.15 | WP_004245577.1 or HMPREF1310_RS02690 or (HMPREF1310_RS03815 and HMPREF1310_RS11650) | -
isoheptadecanoyl-1-acylglycerol-3-phosphate O-acyltransferase | 1-isoheptadecanoyl-sn-glycerol 3-phosphate (15-methyl-hexadecanoyl, iso-C17) + fa11coa, Iso-C17:0 CoA Isoheptadecanoyl-CoA => CoA + 1,2-diisoheptadecanoyl-sn-glycerol 3-phosphate (15-methyl-hexadecanoyl, iso-C17) | cytoplasm | 2.3.1.51 | HMPREF1310_RS04665 or WP_004245551.1 or WP_004250285.1 or HMPREF1310_RS03915 | -
isoheptadecanoyl-phosphatidate cytidylyltransferase | CTP + H+ + 1,2-diisoheptadecanoyl-sn-glycerol 3-phosphate (15-methyl-hexadecanoyl, iso-C17) => CDP-1,2-diisoheptadecanoylglycerol (15-methyl-hexadecanoyl, iso-C17) + Diphosphate | cytoplasm | 2.7.7.41 | HMPREF1310_RS04660 or HMPREF1310_RS04240 or WP_004245467.1 or WP_004244293.1 | -
isoheptadecanoyl-CDPdiacylglycerolsn-glycerol-3-phosphate 3-phosphatidyltransferase | CDP-1,2-diisoheptadecanoylglycerol (15-methyl-hexadecanoyl, iso-C17) + Glycerol 3-phosphate => CMP + H+ + Phosphatidylglycerophosphate (15-methyl-hexadecanoyl, iso-C17) | cytoplasm | 2.7.8.5 | HMPREF1310_RS08395 or WP_004243285.1 or HMPREF1310_RS04670 | -
isoheptadecanoyl-Phosphatidylglycerophosphate phosphohydrolase | H2O + Phosphatidylglycerophosphate (15-methyl-hexadecanoyl, iso-C17) => Phosphatidylglycerol (15-methyl-hexadecanoyl, iso-C17) + phosphate | cytoplasm | 3.1.3.27 | HMPREF1310_RS09435 | -
isoheptadecanoyl-CDPdiacylglycerol-serine O-phosphatidyltransferase | CDP-1,2-diisoheptadecanoylglycerol (15-methyl-hexadecanoyl, iso-C17) + L-serine => CMP + H+ + Phosphatidylserine (15-methyl-hexadecanoyl, iso-C17) | cytoplasm | 2.7.8.8 | HMPREF1310_RS13455 | -
isoheptadecanoyl-phosphatidylserine decarboxylase | H+ + Phosphatidylserine (15-methyl-hexadecanoyl, iso-C17) => CO2 + Phosphatidylethanolamine (15-methyl-hexadecanoyl, iso-C17) | cytoplasm | 4.1.1.65 | WP_004246309.1 or HMPREF1310_RS17430 | -
glycerol-3-phosphate dehydrogenase (NADP) | Glycerol 3-phosphate + NADP+ => Dihydroxyacetone phosphate + H+ + NADPH | cytoplasm | 1.1.1.94 | HMPREF1310_RS00590 or HMPREF1310_RS00590 | -
glycerol-3-phosphate dehydrogenase (ubiquinone-8) | Glycerol 3-phosphate + Ubiquinone-8 => Dihydroxyacetone phosphate + Ubiquinol-8 | cytoplasm | 1.1.99.5 | WP_004246748.1 or WP_004246453.1 | -
glycerol-3-phosphate dehydrogenase (menaquinone-8) | Glycerol 3-phosphate + Menaquinone 8 => Dihydroxyacetone phosphate + Menaquinol 8 | cytoplasm | 1.1.99.5 | HMPREF1310_RS01800 or (HMPREF1310_RS16430 and (HMPREF1310_RS16425 or WP_004252772.1)) | -
glycerol-3-phosphate dehydrogenase (demethylmenaquinone-8) | 2-Demethylmenaquinone 8 + Glycerol 3-phosphate => 2-Demethylmenaquinol 8 + Dihydroxyacetone phosphate | cytoplasm | 1.1.99.5 | HMPREF1310_RS01800 or ((HMPREF1310_RS16425 or WP_004252772.1) and HMPREF1310_RS16430) | -
glycerol 3 phosphate dehydrogenase FAD irreversible | FAD + Glycerol 3-phosphate => Dihydroxyacetone phosphate + FADH2 | cytoplasm | - | HMPREF1310_RS16425 or WP_004252772.1 or HMPREF1310_RS01800 or HMPREF1310_RS16430 or WP_004246453.1 or WP_004246748.1 | -
Phosphatidylserine syntase (n-C14:0) | CDP-1,2-ditetradecanoylglycerol + L-serine => CMP + H+ + phosphatidylserine (ditetradecanoyl, n-C14:0) | cytoplasm | 2.7.8.8 | HMPREF1310_RS13455 | -
Phosphatidylserine decarboxylase (n-C14:0) | H+ + phosphatidylserine (ditetradecanoyl, n-C14:0) => CO2 + phosphatidylethanolamine (ditetradecanoyl, n-C14:0) | cytoplasm | 4.1.1.65 | HMPREF1310_RS17430 or WP_004246309.1 | -
N-Acyl-L-amino-acid amidohydrolase | N-Acyl-L-amino acid + H2O <=> R total + H+ + L-2-Amino acid | cytoplasm | - | WP_004250837.1 | -
6-carboxyhexanoate-CoA ligase | ATP + CoA + Pimelate => AMP + Pimeloyl-CoA + Diphosphate | cytoplasm | 6.2.1.14 | - | -
Choline Phosphate Cytididyltransferase | choline phosphate(1-) + CTP + H+ => CDPcholine + Diphosphate | cytoplasm | 2.7.7.15 | WP_071531022.1 | -
Choline-Phosphate Cytidylyltransferase | CTP + H+ + N-Trimethyl-2-aminoethylphosphonate => CMP-N-trimethyl-2-aminoethylphosphonate + Diphosphate | cytoplasm | 2.7.7.15 | WP_071531022.1 | -
diacylglycerol kinase (n-C12:0) | 1,2-Diacyl-sn-glycerol (didodecanoyl, n-C12:0) + ATP => ADP + H+ + 1,2-didodecanoyl-sn-glycerol 3-phosphate | cytoplasm | 2.7.1.107 | WP_004248161.1 or HMPREF1310_RS02695 or WP_004245908.1 | -
diacylglycerol kinase (n-C14:0) | 1,2-Diacyl-sn-glycerol (ditetradecanoyl, n-C14:0) + ATP => ADP + H+ + 1,2-ditetradecanoyl-sn-glycerol 3-phosphate | cytoplasm | 2.7.1.107 | WP_004248161.1 or HMPREF1310_RS02695 or WP_004245908.1 | -
diacylglycerol kinase (n-C14:1) | 1,2-Diacyl-sn-glycerol (ditetradec-7-enoyl, n-C14:1) + ATP => ADP + H+ + 1,2-ditetradec-7-enoyl-sn-glycerol 3-phosphate | cytoplasm | 2.7.1.107 | WP_004248161.1 or WP_004245908.1 or HMPREF1310_RS02695 | -
diacylglycerol kinase (n-C16:0) | 1,2-Diacyl-sn-glycerol (dihexadecanoyl, n-C16:0) + ATP => ADP + H+ + 1,2-dihexadecanoyl-sn-glycerol 3-phosphate | cytoplasm | 2.7.1.107 | HMPREF1310_RS02695 or WP_004245908.1 or WP_004248161.1 | -
diacylglycerol kinase (n-C16:1) | 1,2-Diacyl-sn-glycerol (dihexadec-9-enoyl, n-C16:1) + ATP => ADP + H+ + 1,2-dihexadec-9-enoyl-sn-glycerol 3-phosphate | cytoplasm | 2.7.1.107 | WP_004245908.1 or HMPREF1310_RS02695 or WP_004248161.1 | -
diacylglycerol kinase (n-C18:0) | 1,2-Diacyl-sn-glycerol (dioctadecanoyl, n-C18:0) + ATP => ADP + H+ + 1,2-dioctadecanoyl-sn-glycerol 3-phosphate | cytoplasm | 2.7.1.107 | WP_004245908.1 or HMPREF1310_RS02695 or WP_004248161.1 | -
diacylglycerol kinase (n-C18:1) | 1,2-Diacyl-sn-glycerol (dioctadec-11-enoyl, n-C18:1) + ATP => ADP + H+ + 1,2-dioctadec-11-enoyl-sn-glycerol 3-phosphate | cytoplasm | 2.7.1.107 | HMPREF1310_RS02695 or WP_004245908.1 or WP_004248161.1 | -
Ethanolamine-Phosphate Cytidylyltransferase | (2-Aminoethyl)phosphonate + CTP + H+ => CMP-2-aminoethylphosphonate + Diphosphate | cytoplasm | 2.7.7.14 | HMPREF1310_RS13305 | -
Glycerophosphodiester Phosphodiesterase (Glycerophosphocholine) | sn-Glycero-3-phosphocholine + H2O => Choline + Glycerol 3-phosphate + H+ | cytoplasm | 3.1.4.2, 3.1.4.46 | WP_004248889.1 or WP_004252268.1 or HMPREF1310_RS16290 or WP_004248870.1 or HMPREF1310_RS13685 or HMPREF1310_RS16440 | -
Choline dehydrogenase (NADP) | Choline + NADP+ <=> betaine aldehyde + H+ + NADPH | cytoplasm | - | HMPREF1310_RS12595 or WP_004244521.1 or WP_004250078.1 or HMPREF1310_RS08595 or WP_004245865.1 | -
Phosphatidylcholine:Sterol O-Acyltransferase | cholesterol + Phosphatidylcholine => lysophosphatidylcholine + cholesterol ester | cytoplasm | 2.3.1.43 | WP_004244461.1 or HMPREF1310_RS12855 | -
Lysolecithin 2,3-acylmutase | 2-Acyl-Sn-Glycero-3-Phosphocholine <=> lysophosphatidylcholine | cytoplasm | - | HMPREF1310_RS17140 or WP_004246241.1 | -
anteisoheptadecanoyl-Diacylglycerol kinase | 1,2-Dianteisoheptadecanoyl-sn-glycerol + ATP => ADP + H+ + 1,2-dianteisoheptadecanoyl-sn-glycerol 3-phosphate (14-methyl-hexadecanoyl, anteiso-C17) | cytoplasm | 2.7.1.107 | WP_004245908.1 or HMPREF1310_RS02695 or WP_004248161.1 | -
anteisopentadecanoyl-Diacylglycerol kinase | 1,2-Dianteisopentadecanoyl-sn-glycerol + ATP => ADP + H+ + 1,2-dianteisopentadecanoyl-sn-glycerol 3-phosphate (12-methyl-tetradecanoyl, anteiso-C15) | cytoplasm | 2.7.1.107 | WP_004245908.1 or HMPREF1310_RS02695 or WP_004248161.1 | -
isoheptadecanoyl-Diacylglycerol kinase | 1,2-Diisoheptadecanoyl-sn-glycerol + ATP => ADP + H+ + 1,2-diisoheptadecanoyl-sn-glycerol 3-phosphate (15-methyl-hexadecanoyl, iso-C17) | cytoplasm | 2.7.1.107 | HMPREF1310_RS02695 or WP_004245908.1 or WP_004248161.1 | -
isohexadecanoyl-Diacylglycerol kinase | 1,2-Diisohexadecanoyl-sn-glycerol + ATP => ADP + H+ + 1,2-diisohexadecanoyl-sn-glycerol 3-phosphate (14-methyl-pentadecanoyl, iso-C16) | cytoplasm | 2.7.1.107 | WP_004248161.1 or WP_004245908.1 or HMPREF1310_RS02695 | -
isopentadecanoyl-Diacylglycerol kinase | 1,2-Diisopentadecanoyl-sn-glycerol + ATP => ADP + H+ + 1,2-diisopentadecanoyl-sn-glycerol 3-phosphate (13-methyl-tetradecanoyl, iso-C15) | cytoplasm | 2.7.1.107 | WP_004248161.1 or HMPREF1310_RS02695 or WP_004245908.1 | -
isotetradecanoyl-Diacylglycerol kinase | 1,2-Diisotetradecanoyl-sn-glycerol + ATP => ADP + H+ + 1,2-diisotetradecanoyl-sn-glycerol 3-phosphate (12-methyl-tridecanoyl, iso-C14) | cytoplasm | 2.7.1.107 | WP_004245908.1 or HMPREF1310_RS02695 or WP_004248161.1 | -
Lysophospholipase L1 (2-acylglycerophosphoethanolamine, n-C12:0) | 1-Acyl-sn-glycero-3-phosphoethanolamine (n-C12:0) + H2O => laurate + sn-Glycero-3-phosphoethanolamine + H+ | cytoplasm | 3.1.1.5 | HMPREF1310_RS17470 or WP_004249650.1 | -
Glycerophosphodiester phosphodiesterase (Glycerophosphoethanolamine) | sn-Glycero-3-phosphoethanolamine + H2O => Ethanolamine + Glycerol 3-phosphate + H+ | cytoplasm | 3.1.4.46 | WP_004248889.1 or WP_004252268.1 or HMPREF1310_RS16290 or WP_004248870.1 or HMPREF1310_RS13685 or HMPREF1310_RS16440 | -
Lysophospholipase L1 (2-acylglycerophosphoethanolamine, n-C14:0) | 1-Acyl-sn-glycero-3-phosphoethanolamine (n-C14:0) + H2O => sn-Glycero-3-phosphoethanolamine + H+ + tetradecanoate (n-C14:0) | cytoplasm | 3.1.1.5 | WP_004249650.1 or HMPREF1310_RS17470 | -
Lysophospholipase L1 (2-acylglycerophosphoethanolamine, n-C14:1) | 1-Acyl-sn-glycero-3-phosphoethanolamine (n-C14:1) + H2O => sn-Glycero-3-phosphoethanolamine + H+ + tetradecenoate (n-C14:1) | cytoplasm | 3.1.1.5 | HMPREF1310_RS17470 or WP_004249650.1 | -
Lysophospholipase L1 (2-acylglycerophosphoethanolamine, n-C16:0) | 1-Acyl-sn-glycero-3-phosphoethanolamine (n-C16:0) + H2O => sn-Glycero-3-phosphoethanolamine + H+ + Hexadecanoate (n-C16:0) | cytoplasm | 3.1.1.5 | HMPREF1310_RS17470 or WP_004249650.1 | -
Lysophospholipase L1 (2-acylglycerophosphoethanolamine, n-C16:1) | 1-Acyl-sn-glycero-3-phosphoethanolamine (n-C16:1) + H2O => sn-Glycero-3-phosphoethanolamine + H+ + Hexadecenoate (n-C16:1) | cytoplasm | 3.1.1.5 | WP_004249650.1 or HMPREF1310_RS17470 | -
Lysophospholipase L1 (2-acylglycerophosphoethanolamine, n-C18:0) | 1-Acyl-sn-glycero-3-phosphoethanolamine (n-C18:0) + H2O => sn-Glycero-3-phosphoethanolamine + H+ + octadecanoate (n-C18:0) | cytoplasm | 3.1.1.5 | HMPREF1310_RS17470 or WP_004249650.1 | -
Lysophospholipase L1 (2-acylglycerophosphoethanolamine, n-C18:1) | 1-Acyl-sn-glycero-3-phosphoethanolamine (n-C18:1) + H2O => sn-Glycero-3-phosphoethanolamine + H+ + octadecenoate (n-C18:1) | cytoplasm | 3.1.1.5 | HMPREF1310_RS17470 or WP_004249650.1 | -
Lysophospholipase L1 (2-acylglycerophosphoglycerol, n-C12:0) | 1-Acyl-sn-glycero-3-phosphoglycerol (n-C12:0) + H2O => laurate + Glycerophosphoglycerol + H+ | cytoplasm | 3.1.1.5 | HMPREF1310_RS17470 or WP_004249650.1 | -
Glycerophosphodiester phosphodiesterase (Glycerophosphoglycerol) | Glycerophosphoglycerol + H2O => Glycerol 3-phosphate + Glycerol + H+ | cytoplasm | 3.1.4.46 | HMPREF1310_RS13685 or WP_004248870.1 or HMPREF1310_RS16290 or WP_004252268.1 or WP_004248889.1 or HMPREF1310_RS16440 | -
Lysophospholipase L1 (2-acylglycerophosphoglycerol, n-C14:0) | 1-Acyl-sn-glycero-3-phosphoglycerol (n-C14:0) + H2O => Glycerophosphoglycerol + H+ + tetradecanoate (n-C14:0) | cytoplasm | 3.1.1.5 | WP_004249650.1 or HMPREF1310_RS17470 | -
Lysophospholipase L1 (2-acylglycerophosphoglycerol, n-C14:1) | 1-Acyl-sn-glycero-3-phosphoglycerol (n-C14:1) + H2O => Glycerophosphoglycerol + H+ + tetradecenoate (n-C14:1) | cytoplasm | 3.1.1.5 | WP_004249650.1 or HMPREF1310_RS17470 | -
Lysophospholipase L1 (2-acylglycerophosphoglycerol, n-C16:0) | 1-Acyl-sn-glycero-3-phosphoglycerol (n-C16:0) + H2O => Glycerophosphoglycerol + H+ + Hexadecanoate (n-C16:0) | cytoplasm | 3.1.1.5 | WP_004249650.1 or HMPREF1310_RS17470 | -
Lysophospholipase L1 (2-acylglycerophosphoglycerol, n-C16:1) | 1-Acyl-sn-glycero-3-phosphoglycerol (n-C16:1) + H2O => Glycerophosphoglycerol + H+ + Hexadecenoate (n-C16:1) | cytoplasm | 3.1.1.5 | WP_004249650.1 or HMPREF1310_RS17470 | -
Lysophospholipase L1 (2-acylglycerophosphoglycerol, n-C18:0) | 1-Acyl-sn-glycero-3-phosphoglycerol (n-C18:0) + H2O => Glycerophosphoglycerol + H+ + octadecanoate (n-C18:0) | cytoplasm | 3.1.1.5 | WP_004249650.1 or HMPREF1310_RS17470 | -
Lysophospholipase L1 (2-acylglycerophosphoglycerol, n-C18:1) | 1-Acyl-sn-glycero-3-phosphoglycerol (n-C18:1) + H2O => Glycerophosphoglycerol + H+ + octadecenoate (n-C18:1) | cytoplasm | 3.1.1.5 | WP_004249650.1 or HMPREF1310_RS17470 | -
Lysophospholipase L2 (2-acylglycerophosphotidate, n-C12:0) | 2-dodecanoyl-sn-glycerol 3-phosphate + H2O => laurate + Glycerol 3-phosphate + 2 H+ | cytoplasm | 3.1.1.5 | HMPREF1310_RS17470 or WP_004249650.1 | -
Lysophospholipase L2 (2-acylglycerophosphotidate, n-C14:0) | 2-tetradecanoyl-sn-glycerol 3-phosphate + H2O => Glycerol 3-phosphate + 2 H+ + tetradecanoate (n-C14:0) | cytoplasm | 3.1.1.5 | WP_004249650.1 or HMPREF1310_RS17470 | -
Lysophospholipase L2 (2-acylglycerophosphotidate, n-C14:1) | 2-tetradec-7-enoyl-sn-glycerol 3-phosphate + H2O => Glycerol 3-phosphate + 2 H+ + tetradecenoate (n-C14:1) | cytoplasm | 3.1.1.5 | WP_004249650.1 or HMPREF1310_RS17470 | -
Lysophospholipase L2 (2-acylglycerophosphotidate, n-C16:0) | 2-hexadecanoyl-sn-glycerol 3-phosphate + H2O => Glycerol 3-phosphate + 2 H+ + Hexadecanoate (n-C16:0) | cytoplasm | 3.1.1.5 | WP_004249650.1 or HMPREF1310_RS17470 | -
Lysophospholipase L2 (2-acylglycerophosphotidate, n-C16:1) | 2-hexadec-9-enoyl-sn-glycerol 3-phosphate + H2O => Glycerol 3-phosphate + 2 H+ + Hexadecenoate (n-C16:1) | cytoplasm | 3.1.1.5 | HMPREF1310_RS17470 or WP_004249650.1 | -
Lysophospholipase L2 (2-acylglycerophosphotidate, n-C18:0) | 2-octadecanoyl-sn-glycerol 3-phosphate + H2O => Glycerol 3-phosphate + 2 H+ + octadecanoate (n-C18:0) | cytoplasm | 3.1.1.5 | WP_004249650.1 or HMPREF1310_RS17470 | -
Lysophospholipase L2 (2-acylglycerophosphotidate, n-C18:1) | 2-octadec-11-enoyl-sn-glycerol 3-phosphate + H2O => Glycerol 3-phosphate + 2 H+ + octadecenoate (n-C18:1) | cytoplasm | 3.1.1.5 | WP_004249650.1 or HMPREF1310_RS17470 | -
Lysophospholipase L2 (2-acylglycerophosphoethanolamine, n-C12:0) | 2-Acyl-sn-glycero-3-phosphoethanolamine (n-C12:0) + H2O => laurate + sn-Glycero-3-phosphoethanolamine + H+ | cytoplasm | 3.1.1.5 | HMPREF1310_RS17470 or WP_004249650.1 | -
Lysophospholipase L2 (2-acylglycerophosphoethanolamine, n-C14:0) | 2-Acyl-sn-glycero-3-phosphoethanolamine (n-C14:0) + H2O => sn-Glycero-3-phosphoethanolamine + H+ + tetradecanoate (n-C14:0) | cytoplasm | 3.1.1.5 | WP_004249650.1 or HMPREF1310_RS17470 | -
Lysophospholipase L2 (2-acylglycerophosphoethanolamine, n-C14:1) | 2-Acyl-sn-glycero-3-phosphoethanolamine (n-C14:1) + H2O => sn-Glycero-3-phosphoethanolamine + H+ + tetradecenoate (n-C14:1) | cytoplasm | 3.1.1.5 | WP_004249650.1 or HMPREF1310_RS17470 | -
Lysophospholipase L2 (2-acylglycerophosphoethanolamine, n-C16:0) | 2-Acyl-sn-glycero-3-phosphoethanolamine (n-C16:0) + H2O => sn-Glycero-3-phosphoethanolamine + H+ + Hexadecanoate (n-C16:0) | cytoplasm | 3.1.1.5 | WP_004249650.1 or HMPREF1310_RS17470 | -
Lysophospholipase L2 (2-acylglycerophosphoethanolamine, n-C16:1) | 2-Acyl-sn-glycero-3-phosphoethanolamine (n-C16:1) + H2O => sn-Glycero-3-phosphoethanolamine + H+ + Hexadecenoate (n-C16:1) | cytoplasm | 3.1.1.5 | WP_004249650.1 or HMPREF1310_RS17470 | -
Lysophospholipase L2 (2-acylglycerophosphoethanolamine, n-C18:0) | 2-Acyl-sn-glycero-3-phosphoethanolamine (n-C18:0) + H2O => sn-Glycero-3-phosphoethanolamine + H+ + octadecanoate (n-C18:0) | cytoplasm | 3.1.1.5 | WP_004249650.1 or HMPREF1310_RS17470 | -
Lysophospholipase L2 (2-acylglycerophosphoethanolamine, n-C18:1) | 2-Acyl-sn-glycero-3-phosphoethanolamine (n-C18:1) + H2O => sn-Glycero-3-phosphoethanolamine + H+ + octadecenoate (n-C18:1) | cytoplasm | 3.1.1.5 | WP_004249650.1 or HMPREF1310_RS17470 | -
Lysophospholipase L2 (2-acylglycerophosphoglycerol, n-C12:0) | 2-Acyl-sn-glycero-3-phosphoglycerol (n-C12:0) + H2O => laurate + Glycerophosphoglycerol + H+ | cytoplasm | 3.1.1.5 | WP_004249650.1 or HMPREF1310_RS17470 | -
Lysophospholipase L2 (2-acylglycerophosphoglycerol, n-C14:0) | 2-Acyl-sn-glycero-3-phosphoglycerol (n-C14:0) + H2O => Glycerophosphoglycerol + H+ + tetradecanoate (n-C14:0) | cytoplasm | 3.1.1.5 | HMPREF1310_RS17470 or WP_004249650.1 | -
Lysophospholipase L2 (2-acylglycerophosphoglycerol, n-C14:1) | 2-Acyl-sn-glycero-3-phosphoglycerol (n-C14:1) + H2O => Glycerophosphoglycerol + H+ + tetradecenoate (n-C14:1) | cytoplasm | 3.1.1.5 | WP_004249650.1 or HMPREF1310_RS17470 | -
Lysophospholipase L2 (2-acylglycerophosphoglycerol, n-C16:0) | 2-Acyl-sn-glycero-3-phosphoglycerol (n-C16:0) + H2O => Glycerophosphoglycerol + H+ + Hexadecanoate (n-C16:0) | cytoplasm | 3.1.1.5 | HMPREF1310_RS17470 or WP_004249650.1 | -
Lysophospholipase L2 (2-acylglycerophosphoglycerol, n-C16:1) | 2-Acyl-sn-glycero-3-phosphoglycerol (n-C16:1) + H2O => Glycerophosphoglycerol + H+ + Hexadecenoate (n-C16:1) | cytoplasm | 3.1.1.5 | HMPREF1310_RS17470 or WP_004249650.1 | -
Lysophospholipase L2 (2-acylglycerophosphoglycerol, n-C18:0) | 2-Acyl-sn-glycero-3-phosphoglycerol (n-C18:0) + H2O => Glycerophosphoglycerol + H+ + octadecanoate (n-C18:0) | cytoplasm | 3.1.1.5 | WP_004249650.1 or HMPREF1310_RS17470 | -
Lysophospholipase L2 (2-acylglycerophosphoglycerol, n-C18:1) | 2-Acyl-sn-glycero-3-phosphoglycerol (n-C18:1) + H2O => Glycerophosphoglycerol + H+ + octadecenoate (n-C18:1) | cytoplasm | 3.1.1.5 | HMPREF1310_RS17470 or WP_004249650.1 | -
Serine-phosphoethanolamine ethanolaminephosphohydrolase | H2O + Serine phosphoethanolamine <=> O-phosphonatoethanaminium(1-) + H+ + L-serine | cytoplasm | - | HMPREF1310_RS03895 | -
Phosphoethanolamine Cytidyltransferase | CTP + O-phosphonatoethanaminium(1-) + H+ => CDP-ethanolamine(1-) + Diphosphate | cytoplasm | 2.7.7.14 | HMPREF1310_RS13305 | -
Alkyl Acylglycerol Phosphoethanolamine Transferase | 1-alkyl 2-acylglycerol + CDP-ethanolamine(1-) + H+ => 1-alkyl 2-acylglycerol 3-phosphoethanolamine + CMP + H2O | cytoplasm | - | WP_004250343.1 or HMPREF1310_RS05250 | -
S-Adenosyl-L-Methionine:Ethanolamine-Phosphate N-Methyltransferase | S-Adenosyl-L-methionine + O-phosphonatoethanaminium(1-) <=> N-methylethanolaminium phosphate(1-) + S-Adenosyl-L-homocysteine + H+ | cytoplasm | 2.1.1.103 | WP_004246333.1 | -
CTP:N-methylethanolamine-phosphate cytidylyltransferase | N-methylethanolaminium phosphate(1-) + CTP + H+ <=> CDP-N-methylethanolamine + Diphosphate | cytoplasm | - | WP_004244352.1 or HMPREF1310_RS04450 | -

Subsystem: Glycerophospholipid metabolism